Pathway: Alanine, aspartate and glutamate metabolism - Rhizobium sp. BT03
KEGG pathway rhiz00250
Organism: Rhizobium sp. BT03 (Prokaryotes > Bacteria > Alphaproteobacteria > Rhizobium)
Genes are placed on KEGG's reference pathway by orthology. The organism may not use every step.
Only part of this genome's gene assignments is listed here.
Class: Metabolism > Amino acid metabolism

Reactions:
- L-Glutamate <=> Ammonia + 2-Oxoglutarate. L-Glutamate + NADP+ + H2O <=> 2-Oxoglutarate + Ammonia + NADPH + H+ (R00248, EC 1.4.1.13). Catalysed by glutamate synthase (NADPH) large chain: gltB (QMO80_003305).
- L-Glutamine + 2-Oxoglutarate => L-Glutamate. 2 L-Glutamate + NADP+ <=> L-Glutamine + 2-Oxoglutarate + NADPH + H+ (R00114, EC 1.4.1.13). Catalysed by glutamate synthase (NADPH) large chain: gltB.
- L-Glutamate => L-Glutamine. ATP + L-Glutamate + Ammonia <=> ADP + Orthophosphate + L-Glutamine (R00253, EC 6.3.1.2). Catalysed by glutamine synthetase: glnT (QMO80_005137).
- L-Glutamine => Ammonia + L-Glutamate. L-Glutamine + H2O <=> L-Glutamate + Ammonia (R00256, EC 3.5.1.2, 6.3.5.5). Catalysed by glutaminase: QMO80_000245; carbamoyl-phosphate synthase large subunit: carB (QMO80_003920); carbamoyl-phosphate synthase small subunit: carA (QMO80_003926); phosphoribosylformylglycinamidine synthase subunit PurQ / glutaminase: purQ (QMO80_000262).
- L-Glutamine => Carbamoyl phosphate. 2 ATP + L-Glutamine + HCO3- + H2O <=> 2 ADP + Orthophosphate + L-Glutamate + Carbamoyl phosphate (R00575, EC 6.3.5.5). Catalysed by carbamoyl-phosphate synthase large subunit: carB; carbamoyl-phosphate synthase small subunit: carA.
- L-Glutamine => 5-Phosphoribosylamine. 5-Phosphoribosylamine + Diphosphate + L-Glutamate <=> L-Glutamine + 5-Phospho-alpha-D-ribose 1-diphosphate + H2O (R01072, EC 2.4.2.14). Catalysed by amidophosphoribosyltransferase: purF (QMO80_001149).
- (S)-1-Pyrroline-5-carboxylate <=> L-Glutamate. (S)-1-Pyrroline-5-carboxylate + NAD+ + 2 H2O <=> L-Glutamate + NADH + H+ (R00707, EC 1.2.1.88). Catalysed by RHH-type transcriptional regulator, proline utilization regulon repressor / proline dehydrogenase / delta 1-pyrroline-5-carboxylate dehydrogenase: putA (QMO80_004448).
- (S)-1-Pyrroline-5-carboxylate <=> L-Glutamate. (S)-1-Pyrroline-5-carboxylate + NADP+ + 2 H2O <=> L-Glutamate + NADPH + H+ (R00708, EC 1.2.1.88). Catalysed by RHH-type transcriptional regulator, proline utilization regulon repressor / proline dehydrogenase / delta 1-pyrroline-5-carboxylate dehydrogenase: putA.
- Pyruvate => L-Alanine. L-Alanine + NAD+ + H2O <=> Pyruvate + Ammonia + NADH + H+ (R00396, EC 1.4.1.1). Catalysed by alanine dehydrogenase: ald (QMO80_000796).
- L-Aspartate => Fumarate. L-Aspartate <=> Fumarate + Ammonia (R00490, EC 4.3.1.1). Catalysed by aspartate ammonia-lyase: aspA (QMO80_005011).
- L-Aspartate => N6-(1,2-Dicarboxyethyl)-AMP. GTP + IMP + L-Aspartate <=> GDP + Orthophosphate + N6-(1,2-Dicarboxyethyl)-AMP (R01135, EC 6.3.4.4). Catalysed by adenylosuccinate synthase: QMO80_002872, QMO80_003538.
- N6-(1,2-Dicarboxyethyl)-AMP => Fumarate. N6-(1,2-Dicarboxyethyl)-AMP <=> Fumarate + AMP (R01083, EC 4.3.2.2). Catalysed by adenylosuccinate lyase: purB (QMO80_000274).
- L-Aspartate => N-(L-Arginino)succinate. ATP + L-Citrulline + L-Aspartate <=> AMP + Diphosphate + N-(L-Arginino)succinate (R01954, EC 6.3.4.5). Catalysed by argininosuccinate synthase: QMO80_004324.
- N-(L-Arginino)succinate => Fumarate. N-(L-Arginino)succinate <=> Fumarate + L-Arginine (R01086, EC 4.3.2.1). Catalysed by argininosuccinate lyase: argH (QMO80_003061).
